One subsystem of KBase model GCF_001586215.1, a genome-scale metabolic model of Corynebacterium simulans: 13 reactions and 14 genes.
The model file names no subsystems; reactions are grouped by the subsystem or pathway that their identifiers have in BiGG, VMH, KEGG or MetaCyc, so a group may be only a fragment of its pathway.

reaction | equation | compartment | EC | gene rule | PMID
(S)-1-pyrroline-5-carboxylate:NAD+ oxidoreductase | 2 H2O + NAD + 1-Pyrroline-5-carboxylate <=> NADH + L-Glutamate + H+ | cytosol | 1.5.1.12 | WM42_RS08135 | -
L-glutamine:D-fructose-6-phosphate isomerase (deaminating) | L-Glutamine + D-fructose-6-phosphate <=> L-Glutamate + D-Glucosamine phosphate | cytosol | 2.6.1.16 | WM42_RS04345 | -
4-Aminobutanoate:2-oxoglutarate aminotransferase | 2-Oxoglutarate + GABA <=> L-Glutamate + 4-Oxobutanoate | cytosol | 2.6.1.19 | WM42_RS03510 | -
L-Glutamate:ammonia ligase (ADP-forming) | ATP + NH3 + L-Glutamate => ADP + Phosphate + L-Glutamine + H+ | cytosol | 6.3.1.2 | WM42_RS10835 and WM42_RS10780 | -
L-Glutamine amidohydrolase | H2O + L-Glutamine => NH3 + L-Glutamate | cytosol | 3.5.1.2, 3.5.1.38, 6.3.5.4 | WM42_RS09395 | -
L-Glutamate:NADP+ oxidoreductase (deaminating) | H2O + NADP + L-Glutamate <=> NADPH + NH3 + 2-Oxoglutarate + H+ | cytosol | 1.4.1.3, 1.4.1.4 | WM42_RS11370 | -
L-aspartate:L-glutamine amido-ligase (AMP-forming) | H2O + ATP + L-Aspartate + L-Glutamine => PPi + AMP + L-Glutamate + 2 H+ + L-Asparagine | cytosol | 6.3.5.4 | - | -
L-Asparagine amidohydrolase | H2O + L-Asparagine => NH3 + L-Aspartate | cytosol | 3.5.1.1, 3.5.1.38 | WM42_RS11150 | -
L-Citrulline:L-aspartate ligase (AMP-forming) | ATP + L-Aspartate + Citrulline <=> PPi + AMP + 2 H+ + L-Argininosuccinate | cytosol | 6.3.4.5 | WM42_RS00025 | -
2-(Nomega-L-arginino)succinate arginine-lyase (fumarate-forming) | L-Argininosuccinate <=> L-Arginine + Fumarate | cytosol | 4.3.2.1 | WM42_RS00030 | -
L-Aspartate ammonia-lyase | L-Aspartate <=> NH3 + Fumarate | cytosol | 3.5.1.38, 4.3.1.1 | WM42_RS00450 | -
Succinate-semialdehyde:NAD+ oxidoreductase | H2O + NAD + 4-Oxobutanoate => NADH + Succinate + 2 H+ | cytosol | 1.2.1.16, 1.2.1.24 | WM42_RS05940 and WM42_RS03475 | -
L-Alanine:NAD+ oxidoreductase (deaminating) | H2O + NAD + L-Alanine <=> NADH + NH3 + Pyruvate + H+ | cytosol | 1.4.1.1 | WM42_RS09490 | -

Subsystem: Alanine, aspartate and glutamate metabolism